Fatty acid biosynthesis (even-chain) in Homo sapiens
Subsystem of Generic genome-scale metabolic model of Homo sapiens (QuantitativeBiology/ai-hackathon-humangem), a genome-scale metabolic model of Homo sapiens. It holds 32 reactions and 6 genes.

reaction | equation | compartment | EC | gene rule | PMID
MAR02152: fatty-acid synthase system (acetyl-[ACP]) | acetyl-[ACP] + H+ + malonyl-[ACP] → [ACP] + acetoacetyl-[ACP] + CO2 | cytosol | 2.3.1.85, 2.3.1.179 | OXSM or FASN | 11750882, 4452359, 6137188, 7567999, 7834997, 8962082
MAR02153: (3R)-3-hydroxybutanoyl-[acyl-carrier protein]:NADP+ oxidoreductase | acetoacetyl-[ACP] + H+ + NADPH → (R)-3-hydroxybutanoyl-[ACP] + NADP+ | cytosol | 2.3.1.85, 2.3.1.86, 1.1.1.100 | FASN | 11750882, 4452359, 6137188, 7567999, 7834997, 8962082
MAR02154: (3R)-3-hydroxybutanoyl-[acyl-carrier-protein] hydro-lyase | (R)-3-hydroxybutanoyl-[ACP] → but-2-enoyl-[ACP] + H2O | cytosol | 2.3.1.85, 4.2.1.59 | FASN | 6137188, 8962082
MAR02155: butyryl-[acp]:NADP+ trans-2-oxidoreductase | but-2-enoyl-[ACP] + H+ + NADPH → butyryl-[ACP] + NADP+ | cytosol | 2.3.1.85, 1.3.1.39 | PECR or MECR or FASN | -
MAR02156: fatty-acid synthase system (butyryl-[ACP]) | butyryl-[ACP] + H+ + malonyl-[ACP] → [ACP] + 3-oxohexanoyl-[ACP] + CO2 | cytosol | 2.3.1.85, 2.3.1.41, 2.3.1.179 | OXSM or FASN | 11750882, 4452359, 6137188, 7567999, 7834997, 8962082
MAR02157: (3R)-3-hydroxyhexanoyl-[acyl-carrier-protein]:NADP+ oxidoreductase | 3-oxohexanoyl-[ACP] + H+ + NADPH → D-3-hydroxyhexanoyl-[ACP] + NADP+ | cytosol | 2.3.1.85, 2.3.1.86, 1.1.1.100 | FASN | 11750882, 4452359, 6137188, 7567999, 7834997, 8962082
MAR02158: (3R)-3-hydroxybutanoyl-[acyl-carrier-protein] hydro-lyase | D-3-hydroxyhexanoyl-[ACP] → (2E)-hexenoyl-[ACP] + H2O | cytosol | 2.3.1.85, 4.2.1.59 | FASN | 7567999
MAR02159: hexanoyl-[acp]:NADP+ trans-2-oxidoreductase | (2E)-hexenoyl-[ACP] + H+ + NADPH → hexanoyl-[ACP] + NADP+ | cytosol | 2.3.1.85, 1.3.1.39 | FASN | 7567999
MAR02160: fatty-acid synthase system (hexanoyl-[ACP]) | H+ + hexanoyl-[ACP] + malonyl-[ACP] → [ACP] + 3-oxooctanoyl-[ACP] + CO2 | cytosol | 2.3.1.85, 2.3.1.41, 2.3.1.179 | OXSM or FASN | 11750882, 4452359, 6137188, 7567999, 7834997, 8962082
MAR02161: (3R)-3-hydroxyoctanoyl-[acyl-carrier-protein]:NADP+ oxidoreductase | 3-oxooctanoyl-[ACP] + H+ + NADPH → (R)-3-hydroxyoctanoyl-[ACP] + NADP+ | cytosol | 2.3.1.85, 2.3.1.86, 1.1.1.100 | FASN | 11750882, 4452359, 6137188, 7567999, 7834997, 8962082
MAR02162: (3R)-3-hydroxyoctanoyl-[acyl-carrier-protein] hydro-lyase | (R)-3-hydroxyoctanoyl-[ACP] → (2E)-octenoyl-[ACP] + H2O | cytosol | 2.3.1.85, 4.2.1.59 | FASN | 7567999
MAR02163: octanoyl-[acp]:NADP+ trans-2-oxidoreductase | (2E)-octenoyl-[ACP] + H+ + NADPH → NADP+ + octanoyl-[ACP] | cytosol | 2.3.1.85, 1.3.1.39 | FASN | 7567999
MAR02164: fatty-acid synthase system (malonyl-[ACP]) | H+ + malonyl-[ACP] + octanoyl-[ACP] → [ACP] + 3-oxodecanoyl-[ACP] + CO2 | cytosol | 2.3.1.85, 2.3.1.41, 2.3.1.179 | OXSM or FASN | 11750882, 4452359, 6137188, 7567999, 7834997, 8962082
MAR02165: (3R)-3-hydroxydecanoyl-[acyl-carrier-protein]:NADP+ oxidoreductase | 3-oxodecanoyl-[ACP] + H+ + NADPH → (R)-3-hydroxydecanoyl-[ACP] + NADP+ | cytosol | 2.3.1.85, 2.3.1.86, 1.1.1.100 | FASN | 11750882, 4452359, 6137188, 7567999, 7834997, 8962082
MAR02166: (3R)-3-hydroxydecanoyl-[acyl-carrier-protein] hydro-lyase | (R)-3-hydroxydecanoyl-[ACP] → (2E)-decenoyl-[ACP] + H2O | cytosol | 2.3.1.85, 4.2.1.59 | FASN | 7567999
MAR02167: decanoyl-[acp]:NADP+ trans-2-oxidoreductase | (2E)-decenoyl-[ACP] + H+ + NADPH → decanoyl-[ACP] + NADP+ | cytosol | 2.3.1.85, 1.3.1.39 | FASN | 7567999
MAR02168: fatty-acid synthase system (decanoyl-[ACP]) | decanoyl-[ACP] + H+ + malonyl-[ACP] → [ACP] + 3-oxododecanoyl-[ACP] + CO2 | cytosol | 2.3.1.85, 2.3.1.41, 2.3.1.179 | OXSM or FASN | 11750882, 4452359, 6137188, 7567999, 7834997, 8962082
MAR02169: (3R)-3-hydroxydodecanoyl-[acyl-carrier-protein]:NADP+ oxidoreductase | 3-oxododecanoyl-[ACP] + H+ + NADPH → D-3-hydroxydodecanoyl-[ACP] + NADP+ | cytosol | 2.3.1.85, 2.3.1.86, 1.1.1.100 | FASN | 11750882, 4452359, 6137188, 7567999, 7834997, 8962082
MAR02170: (3R)-3-hydroxydodecanoyl-[acyl-carrier-protein] hydro-lyase | D-3-hydroxydodecanoyl-[ACP] → (2E)-dodecenoyl-[ACP] + H2O | cytosol | 2.3.1.85, 4.2.1.59 | FASN | 7567999
MAR02171: dodecanoyl-[acp]:NADP+ trans-2-oxidoreductase | (2E)-dodecenoyl-[ACP] + H+ + NADPH → dodecanoyl-[ACP] + NADP+ | cytosol | 2.3.1.85, 1.3.1.39 | FASN | 7567999
MAR02173: fatty-acid synthase system (dodecanoyl-[ACP]) | dodecanoyl-[ACP] + H+ + malonyl-[ACP] → [ACP] + 3-oxotetradecanoyl-[ACP] + CO2 | cytosol | 2.3.1.85, 2.3.1.41, 2.3.1.179 | OXSM or FASN | 11750882, 4452359, 6137188, 7567999, 7834997, 8962082
MAR02174: (3R)-3-hydroxytetradecanoyl-[acyl-carrier-protein]:NADP+ oxidoreductase | 3-oxotetradecanoyl-[ACP] + H+ + NADPH ⇌ HMA + NADP+ | cytosol | 2.3.1.85, 2.3.1.86, 1.1.1.100 | FASN | 11750882, 4452359, 6137188, 7567999, 7834997, 8962082
MAR02175: (3R)-3-hydroxytetradecanoyl-[acyl-carrier-protein] hydro-lyase | HMA → (2E)-tetradecenoyl-[ACP] + H2O | cytosol | 2.3.1.85, 4.2.1.59 | FASN | 7567999
MAR02176: tetradecanoyl-[acp]:NADP+ trans-2-oxidoreductase | (2E)-tetradecenoyl-[ACP] + H+ + NADPH → NADP+ + tetradecanoyl-[ACP] | cytosol | 2.3.1.85, 1.3.1.39 | FASN | 7567999
MAR02178: fatty-acid synthase system (malonyl-[ACP]) | H+ + malonyl-[ACP] + tetradecanoyl-[ACP] → [ACP] + 3-oxohexadecanoyl-[ACP] + CO2 | cytosol | 2.3.1.85, 2.3.1.41, 2.3.1.179 | OXSM or FASN | 11750882, 4452359, 6137188, 7567999, 7834997, 8962082
MAR02179: (3R)-3-hydroxypalmitoyl-[acyl-carrier-protein]:NADP+ oxidoreductase | 3-oxohexadecanoyl-[ACP] + H+ + NADPH → (R)-3-hydroxypalmitoyl-[ACP] + NADP+ | cytosol | 2.3.1.85, 2.3.1.86, 1.1.1.100 | FASN | 11750882, 4452359, 6137188, 7567999, 7834997, 8962082
MAR02180: (3R)-3-hydroxypalmitoyl-[acyl-carrier-protein] hydro-lyase | (R)-3-hydroxypalmitoyl-[ACP] → (2E)-hexadecenoyl-[ACP] + H2O | cytosol | 2.3.1.85, 4.2.1.59 | FASN | 7567999
MAR02181: hexadecanoyl-[acp]:NADP+ trans-2-oxidoreductase | (2E)-hexadecenoyl-[ACP] + H+ + NADPH → hexadecanoyl-[ACP] + NADP+ | cytosol | 2.3.1.85, 1.3.1.39 | FASN | 7567999
MAR04295: acetyl-CoA:carbon-dioxide ligase (ADP-forming) | acetyl-CoA + carboxybiotin-carboxyl-carrier → apoC-lys_btn + malonyl-CoA | mitochondria | 6.4.1.2 | ACACB | 10677481, 16721829, 17126822, 235695, 24055, 6116153, 6116159, 6116163, 6138355, 7732023, 9099716
MAR20112 | apoC-lys_btn + ATP + HCO3- → ADP + carboxybiotin-carboxyl-carrier + H+ + Pi | mitochondria | 6.4.1.2 | ACACB | 10677481, 16721829, 17126822, 235695, 24055, 6116153, 6116159, 6116163, 6138355, 7732023, 9099716
MAR07672: biotin-carboxyl-carrier-protein:carbon-dioxide ligase (ADP-forming) | apoC-lys_btn + ATP + HCO3- → ADP + carboxybiotin-carboxyl-carrier + H+ + Pi | cytosol | 6.3.4.14 | ACACA | -
MAR07673: carboxybiotin-carboxyl-carrier-protein:acetyl-CoA carboxytransferase | acetyl-CoA + carboxybiotin-carboxyl-carrier → apoC-lys_btn + malonyl-CoA | cytosol | 6.4.1.2 | ACACA | -

Genes: OXSM, FASN, PECR, MECR, ACACB, ACACA